Pathway: Tryptophan metabolism - Roseovarius sp. THAF27
KEGG pathway roh00380
Organism: Roseovarius sp. THAF27 (Prokaryotes > Bacteria > Alphaproteobacteria > Roseovarius)
Genes are placed on KEGG's reference pathway by orthology. The organism may not use every step.
Class: Metabolism > Amino acid metabolism

[Reactions]
* 3-Hydroxyanthranilate => Cinnavalininate. 2 3-Hydroxyanthranilate + 4 Oxygen <=> Cinnavalininate + 2 Superoxide + 2 Hydrogen peroxide + 2 H+ (R02670, EC 1.11.1.21, 1.11.1.6). Catalysed by catalase: katA (FIU89_11550); catalase-peroxidase: katG (FIU89_14945).
* Indole-3-acetaldehyde => Indole-3-acetate. Indole-3-acetaldehyde + NAD+ + H2O <=> Indole-3-acetate + NADH + H+ (R02678, EC 1.2.1.3). Catalysed by aldehyde dehydrogenase (NAD+): aldA1 (FIU89_04740), aldA2 (FIU89_05365), aldA3 (FIU89_14510), gbsA (FIU89_17545), ald1 (FIU89_18355).
* (Indol-3-yl)acetamide => Indole-3-acetate. (Indol-3-yl)acetamide + H2O <=> Indole-3-acetate + Ammonia (R03096, EC 3.5.1.4). Catalysed by amidase: aam1 (FIU89_08480), nylA (FIU89_15710), amiE (FIU89_17185).
* 3-Indoleacetonitrile => (Indol-3-yl)acetamide. (Indol-3-yl)acetamide <=> 3-Indoleacetonitrile + H2O (R04020, EC 4.2.1.84). Catalysed by nitrile hydratase subunit beta: nthB (FIU89_02040).
* 2-Oxoadipate => Glutaryl-CoA. 2-Oxoadipate + CoA + NAD+ <=> Glutaryl-CoA + CO2 + NADH + H+ (R01933, EC 1.2.1.-). Catalysed by dihydrolipoyl dehydrogenase: lpd1 (FIU89_11710), lpd2 (FIU89_19235); 2-oxoglutarate dehydrogenase E2 component (dihydrolipoamide succinyltransferase): sucB (FIU89_19210).
* Glutaryl-CoA => Crotonoyl-CoA. Glutaryl-CoA + Electron-transferring flavoprotein <=> Crotonoyl-CoA + Reduced electron-transferring flavoprotein + CO2 (R02488, EC 1.3.8.6). Catalysed by glutaryl-CoA dehydrogenase: acdA (FIU89_10160).
* Crotonoyl-CoA => (S)-3-Hydroxybutanoyl-CoA. (S)-3-Hydroxybutanoyl-CoA <=> Crotonoyl-CoA + H2O (R03026, EC 4.2.1.17). Catalysed by 3-hydroxyacyl-CoA dehydrogenase / enoyl-CoA hydratase / 3-hydroxybutyryl-CoA epimerase: fadJ1 (FIU89_04585), fadJ2 (FIU89_17580).
* (S)-3-Hydroxybutanoyl-CoA => Acetoacetyl-CoA. (S)-3-Hydroxybutanoyl-CoA + NAD+ <=> Acetoacetyl-CoA + NADH + H+ (R01975, EC 1.1.1.35). Catalysed by 3-hydroxyacyl-CoA dehydrogenase / enoyl-CoA hydratase / 3-hydroxybutyryl-CoA epimerase: fadJ1, fadJ2.
* Acetoacetyl-CoA => Acetyl-CoA. 2 Acetyl-CoA <=> CoA + Acetoacetyl-CoA (R00238, EC 2.3.1.9). Catalysed by acetyl-CoA C-acetyltransferase: thlA1 (FIU89_01670), fadA1 (FIU89_04595), thlA2 (FIU89_17575), phbA (FIU89_18285), bktB (FIU89_19610).
* 5-Hydroxyindoleacetaldehyde => 5-Hydroxyindoleacetate. 5-Hydroxyindoleacetaldehyde + NAD+ + H2O <=> 5-Hydroxyindoleacetate + H+ + NADH (R04903, EC 1.2.1.3). Catalysed by aldehyde dehydrogenase (NAD+): aldA1, aldA2, aldA3, gbsA, ald1.
